685782.3 (emmamglass/ProbioticsAndWomensHealth): Transport
Organism: Bartonella rochalimae ATCC BAA-1498
42 reactions.
The model file names no subsystems; reactions are grouped by the subsystem or pathway that their identifiers have in BiGG, VMH, KEGG or MetaCyc, so a group may be only a fragment of its pathway.

- PAN [extracellular] <-> PAN [cytosol]. Pantothenate transport via diffusion (extracellular to periplasm), no gene assigned.
- 2 NADPH [cytosol] + O2 [cytosol] + 14 H+ [cytosol] -> 2 H2O [extracellular] + 12 H+ [extracellular] + 2 NADP [cytosol]. Light_rxn_1, no gene assigned.
- Sulfate [extracellular] + 2 Na+ [extracellular] <-> 2 Na+ [cytosol] + Sulfate [cytosol]. sulfate transport via sodium symport, no gene assigned.
- L-Threonine [extracellular] + H2O [extracellular] + ATP [cytosol] -> ADP [cytosol] + Phosphate [cytosol] + H+ [cytosol] + L-Threonine [cytosol]. Atp Phosphohydrolase (Polar-Amino-Acid-Importing) (EC 3.6.3.21), no gene assigned.
- 2 L-Phenylalanine [extracellular] + 2 H+ [extracellular] <-> 2 L-Phenylalanine [cytosol] + 2 H+ [cytosol]. Cotransport of L-phenylalanine and H+, no gene assigned.
- Thyminose [extracellular] <-> Thyminose [cytosol]. Trans-Rxnavi-26433.Ce.Brachyexp.2-Deoxyribose_2-Deoxyribose, no gene assigned.
- 2 L-Methionine [extracellular] + 2 H+ [extracellular] <-> 2 L-Methionine [cytosol] + 2 H+ [cytosol]. Cotransport of L-methionine and H+, no gene assigned.
- 2 L-Leucine [extracellular] + 2 H+ [extracellular] <-> 2 H+ [cytosol] + 2 L-Leucine [cytosol]. Cotransport of L-leucine and H+, no gene assigned.
- Mg [extracellular] + H2O [extracellular] + ATP [cytosol] -> ADP [cytosol] + Phosphate [cytosol] + H+ [cytosol] + Mg [cytosol]. Mg2+-Importing Atpase (EC 3.6.3.2, 7.2.2.m), no gene assigned.
- L-Tyrosine [extracellular] <-> L-Tyrosine [cytosol]. L-tyrosine transport via diffusion (extracellular to periplasm), no gene assigned.
- Thiamin [extracellular] + H2O [extracellular] + ATP [cytosol] -> ADP [cytosol] + Phosphate [cytosol] + H+ [cytosol] + Thiamin [cytosol]. Thiamine Transport Via Abc System (EC 7.6.2.p), no gene assigned.
- Pyridoxol [extracellular] <-> Pyridoxol [cytosol]. Vitamin B6 Transport (Plasma Membrane), no gene assigned.
- Folate [extracellular] <-> Folate [cytosol]. Folate Transport (Plasma Membrane), no gene assigned.
- 2 L-Alanine [extracellular] + 2 H+ [extracellular] <-> 2 L-Alanine [cytosol] + 2 H+ [cytosol]. Cotransport of L-alanine and H+, no gene assigned.
- 2 L-Histidine [extracellular] + 2 H+ [extracellular] <-> 2 H+ [cytosol] + 2 L-Histidine [cytosol]. Cotransport of L-histidine and H+, no gene assigned.
- Deoxycytidine [extracellular] <-> Deoxycytidine [cytosol]. deoxycytidine transport via diffusion (extracellular to periplasm), no gene assigned.
- Trithionate [extracellular] + Ubiquinol-8 [extracellular] <-> Sulfite [cytosol] + H2S2O3 [cytosol] + Ubiquinone-8 [cytosol]. Trithionate Reductase, no gene assigned.
- Nitrite [extracellular] + H+ [extracellular] + 3 Ubiquinol-8 [extracellular] -> 2 H2O [cytosol] + NH3 [cytosol] + 3 Ubiquinone-8 [cytosol]. nitrite Reductase (Ubiquinole-8, periplasm), no gene assigned.
- BIOT [extracellular] <-> BIOT [cytosol]. TRANS-RXN0-240.cp, no gene assigned.
- H2O [extracellular] + ATP [cytosol] + Ca2+ [extracellular] <-> Ca2+ [cytosol] + ADP [cytosol] + Phosphate [cytosol] + H+ [cytosol]. calcium efflux  via ABC system (EC 3.6.3.-, 3.6.3.8, 7.2.2.h), no gene assigned.
- Citrulline [extracellular] <-> Citrulline [cytosol]. TRANS-RXN-227.cm, no gene assigned.
- L-Asparagine [extracellular] <-> L-Asparagine [cytosol]. Trans-Rxnbwi-115362.Ce.Maizeexp.Asn_Asn, no gene assigned.
- L-Tryptophan [extracellular] <-> L-Tryptophan [cytosol]. tryptophan uptake, no gene assigned.
- 3 ADP [cytosol] + 3 Phosphate [extracellular] + 14 H+ [extracellular] <-> 3 H2O [cytosol] + 3 ATP [cytosol] + 11 H+ [cytosol]. Light_rxn_2, no gene assigned.
- H+ [extracellular] + Co2+ [extracellular] <-> H+ [cytosol] + Co2+ [cytosol]. cobalt (Co+2) transport out via proton antiport (periplasm), no gene assigned.
- Riboflavin [extracellular] <-> Riboflavin [cytosol]. Riboflavin permease, no gene assigned.
- 2 H+ [extracellular] + 2 L-Cysteine [extracellular] <-> 2 H+ [cytosol] + 2 L-Cysteine [cytosol]. Cotransport of L-cysteine and H+, no gene assigned.
- H+ [extracellular] + Nicotinamide [extracellular] <-> H+ [cytosol] + Nicotinamide [cytosol]. rxn11334, no gene assigned.
- 2 Cl- [extracellular] + H+ [extracellular] <-> H+ [cytosol] + 2 Cl- [cytosol]. Chloride/Proton Antiport, no gene assigned.
- Citrate [extracellular] + Oxaloacetate [extracellular] + H+ [extracellular] <-> Oxaloacetate [cytosol] + H+ [cytosol] + Citrate [cytosol]. JM_Cre_733, no gene assigned.
- Deoxyadenosine [extracellular] <-> Deoxyadenosine [cytosol]. Trans-Rxnavi-26458.Ce.Brachyexp.Deoxyadenosine_Deoxyadenosine, no gene assigned.
- L-Valine [extracellular] <-> L-Valine [cytosol]. Trans-Rxnbwi-115362.Ce.Maizeexp.Val_Val, no gene assigned.
- Mn2+ [extracellular] + H2O [extracellular] + ATP [cytosol] <-> Mn2+ [cytosol] + ADP [cytosol] + Phosphate [cytosol] + H+ [cytosol]. Abc-Type Manganese Permease Complex (EC 3.6.3.35, 3.A.1.15.-, 7.2.2.c), no gene assigned.
- Thyminose [extracellular] + H2O [extracellular] + ATP [cytosol] -> ADP [cytosol] + Phosphate [cytosol] + H+ [cytosol] + Thyminose [cytosol]. Monosaccharide-Transporting Atpase (EC 3.6.3.17), no gene assigned.
- L-Proline [extracellular] + H2O [extracellular] + ATP [cytosol] -> ADP [cytosol] + Phosphate [cytosol] + H+ [cytosol] + L-Proline [cytosol]. Nonpolar-Amino-Acid-Transporting Atpase (EC 3.6.3.22), no gene assigned.
- D-Glucose [extracellular] + Phosphoenolpyruvate [cytosol] -> Pyruvate [cytosol] + D-glucose-6-phosphate [cytosol]. D-Glucose Transport Via Pep:Pyr Pts, no gene assigned.
- L-Arginine [extracellular] + L-Glutamine [extracellular] <-> L-Arginine [cytosol] + L-Glutamine [cytosol]. sodium independent glutamine/arginine exchange, no gene assigned.
- 2 L-Serine [extracellular] + 2 H+ [extracellular] <-> 2 L-Serine [cytosol] + 2 H+ [cytosol]. Cotransport of L-serine and H+, no gene assigned.
- L-Glutamate [extracellular] + L-Aspartate [extracellular] <-> L-Glutamate [cytosol] + L-Aspartate [cytosol]. aspartate-glutamate peroxisomal shuttle, no gene assigned.
- 2 Glycine [extracellular] + 2 H+ [extracellular] <-> 2 Glycine [cytosol] + 2 H+ [cytosol]. Cotransport of L-glycine and H+, no gene assigned.
- L-Lysine [extracellular] + H2O [extracellular] + ATP [cytosol] -> ADP [cytosol] + Phosphate [cytosol] + L-Lysine [cytosol] + H+ [cytosol]. Atp Phosphohydrolase (Polar-Amino-Acid-Importing) (EC 3.6.3.21), no gene assigned.
- H+ [extracellular] + L-Isoleucine [extracellular] <-> H+ [cytosol] + L-Isoleucine [cytosol]. Trans-Rxnbwi-115637.Ce.Maizeexp.Ile_Ile, no gene assigned.